AGORA2 Erysipelotrichaceae nov ERR1022369: Arginine and proline metabolism
Organism: Erysipelotrichaceae nov ERR1022369
13 reactions and 25 genes.

1. 5-deoxyadenosine nuclosidase (5DOAN)
   5-Deoxyadenosine + H2O => 5-deoxyribose + Adenine  (cytosol)

2. acetylornithine transaminase (ACOTA), EC 2.6.1.11
   N(2)-acetyl-L-ornithine + 2-Oxoglutarate <=> 2-acetamido-5-oxopentanoate + L-glutamate  (cytosol)
   Genes: ERR1022369.contigs.RAST.CDS.1352

3. glutamate 5-kinase (GLU5K), EC 2.7.2.11
   ATP + L-glutamate => ADP + L-Glutamate 5-phosphate  (cytosol)
   Genes: ERR1022369.contigs.RAST.CDS.3254

4. Glutamate-5-semialdehyde dehydrogenase, reversible (G5SDr), EC 1.2.1.41
   L-Glutamate 5-phosphate + H+ + NADPH <=> L-Glutamate 5-semialdehyde + NADP+ + phosphate  (cytosol)
   Genes: ERR1022369.contigs.RAST.CDS.3253

5. ornithine transacetylase (ORNTAC), EC 2.3.1.35
   N(2)-acetyl-L-ornithine + L-glutamate <=> N-acetyl-L-glutamate(2-) + Ornithine  (cytosol)
   Genes: ERR1022369.contigs.RAST.CDS.1354

6. acetylglutamate kinase (ACGK), EC 2.7.2.8
   N-acetyl-L-glutamate(2-) + ATP => N-acetyl-L-gamma-glutamyl phosphate(3-) + ADP  (cytosol)
   Genes: ERR1022369.contigs.RAST.CDS.1353

7. L-Erythro-4-Hydroxyglutamate:2-Oxoglutarate Aminotransferase (EHGLAT), EC 2.6.1.1
   2-Oxoglutarate + erythro-4-hydroxy-L-glutamate(1-) => 4-hydroxy-2-oxoglutarate(2-) + L-glutamate  (cytosol)
   Genes: ERR1022369.contigs.RAST.CDS.2392 or ERR1022369.contigs.RAST.CDS.3519 or ERR1022369.contigs.RAST.CDS.2579 or ERR1022369.contigs.RAST.CDS.2911 or ERR1022369.contigs.RAST.CDS.2122 or ERR1022369.contigs.RAST.CDS.2233

8. 2-dehydro-3-deoxy-phosphogluconate aldolase (DDPGA), EC 4.1.2.14
   4-hydroxy-2-oxoglutarate(2-) <=> glyoxylate + Pyruvate  (cytosol)
   Genes: (ERR1022369.contigs.RAST.CDS.1871 or ERR1022369.contigs.RAST.CDS.2999 or ERR1022369.contigs.RAST.CDS.1330 or ERR1022369.contigs.RAST.CDS.757 or ERR1022369.contigs.RAST.CDS.4478 or ERR1022369.contigs.RAST.CDS.565) and (ERR1022369.contigs.RAST.CDS.757 or ERR1022369.contigs.RAST.CDS.2999 or ERR1022369.contigs.RAST.CDS.1330 or ERR1022369.contigs.RAST.CDS.1871 or ERR1022369.contigs.RAST.CDS.565 or ERR1022369.contigs.RAST.CDS.4478)

9. methylthioadenosine nucleosidase (MTAN), EC 3.2.2.16
   5-Methylthioadenosine + H2O => 5-Methylthio-D-ribose + Adenine  (cytosol)
   Genes: (ERR1022369.contigs.RAST.CDS.2290 or ERR1022369.contigs.RAST.CDS.4176 or ERR1022369.contigs.RAST.CDS.2128) and (ERR1022369.contigs.RAST.CDS.2290 or ERR1022369.contigs.RAST.CDS.4176 or ERR1022369.contigs.RAST.CDS.2128)

10. 5-methylthioribose kinase (MTRK), EC 2.7.1.100
   5-Methylthio-D-ribose + ATP => 5-Methylthio-5-deoxy-D-ribose 1-phosphate + ADP + H+  (cytosol)
   Genes: ERR1022369.contigs.RAST.CDS.1616

11. 5-Methylthioribose-1-Phosphate Isomerase (MTRI), EC 5.3.1.23
   5-Methylthio-5-deoxy-D-ribose 1-phosphate <=> 5-Methylthio-5-deoxy-D-ribulose 1-phosphate  (cytosol)
   Genes: ERR1022369.contigs.RAST.CDS.2205 or ERR1022369.contigs.RAST.CDS.1615

12. L-ProlineNADP+ 5-oxidoreductase (P5CRyr), EC 1.5.1.2
   NADP+ + L-proline <=> 1-Pyrroline-5-carboxylate + 2 H+ + NADPH  (cytosol)
   Genes: ERR1022369.contigs.RAST.CDS.4427 or ERR1022369.contigs.RAST.CDS.3263

13. L-ProlineNAD+ 5-Oxidoreductase (PRO1x), EC 1.5.1.2, 1.5.99.8
   NAD+ + L-proline => 1-Pyrroline-5-carboxylate + 2 H+ + NADH  (cytosol)
   Genes: ERR1022369.contigs.RAST.CDS.3263 or ERR1022369.contigs.RAST.CDS.4427